One subsystem of Path2Models BMID000000142812, a genome-scale metabolic model of Chlamydia trachomatis E/SotonE4: 4 reactions and 5 genes.
The model assigns no subsystems; reactions are grouped by the KEGG pathway of their KEGG reaction, so a group may be only a fragment of its pathway. Arrows are two-way because the pipeline did not curate directions.

- CO(2) + D-ribulose 5-phosphate(2-) + NADPH <-> 6-phosphonatooxy-D-gluconate + NADP(+) in the intracellular. 6-phospho-D-gluconate:NADP+ 2-oxidoreductase (decarboxylating) (EC 1.1.1.-, 1.1.1.44), encoded by SOTONE4_00067 or MetaCyc_GJU4_67_MONOMER.
- H(+) + 6-O-phosphono-D-glucono-1,5-lactone + NADPH <-> NADP(+) + beta-D-glucose 6-phosphate(2-) in the intracellular. D-glucose-6-phosphate:NADP+ 1-oxidoreductase (EC 1.1.1.49), encoded by SOTONE4_00189 or MetaCyc_GJU4_194_MONOMER.
- H2O + L-cysteinylglycine <-> glycine + L-cysteine zwitterion in the intracellular. L-cysteinylglycine dipeptidase (EC 3.4.11.1, 3.4.11.2, 3.4.11.23, 3.4.13.-, 3.4.13.18, 3.4.13.3), encoded by SOTONE4_00048.
- H2O + R-S-Cysteinylglycine <-> S-alkyl-L-cysteine + glycine in the intracellular. R04951 (EC 3.4.11.1, 3.4.11.2, 3.4.11.23, 3.4.13.-), encoded by SOTONE4_00048.

Genes: SOTONE4_00067, MetaCyc_GJU4_67_MONOMER, SOTONE4_00189, MetaCyc_GJU4_194_MONOMER, SOTONE4_00048

Subsystem: Glutathione metabolism